Pentose and glucuronate interconversions in Ligilactobacillus salivarius
Subsystem of Lactobacillus salivarius strain KLA001 (Tjmoutinho/Lactobacillus), a genome-scale metabolic model of Ligilactobacillus salivarius. It holds 7 reactions and 10 genes.
The model file names no subsystems; reactions are grouped by the subsystem or pathway that their identifiers have in BiGG, VMH, KEGG or MetaCyc, so a group may be only a fragment of its pathway.

- Xylose <-> D-Lyxulose in the cytosol. D-xylose aldose-ketose-isomerase (EC 5.3.1.5), encoded by 1624__SBML_DOTfSBML_DOT__peg_._746.
- UTP + Glucose-1-phosphate <-> PPi + UDP-glucose in the cytosol. UTP:alpha-D-glucose-1-phosphate uridylyltransferase (EC 2.7.7.9), encoded by 1624__SBML_DOTfSBML_DOT__peg_._1912.
- ATP + L-Lyxulose <-> ADP + H+ + L-Xylulose 1-phosphate in the cytosol. ATP:L-xylulose 1-phosphotransferase (EC 2.7.1.5), encoded by 1624__SBML_DOTfSBML_DOT__peg_._2251.
- L-Xylulose 1-phosphate <-> Glycerone-phosphate + Glycolaldehyde in the cytosol. L-xylulose 1-phosphate glycolaldehyde-lyase (glycerone-phosphate-forming) (EC 4.1.2.19), encoded by 1624__SBML_DOTfSBML_DOT__peg_._1072 or 1624__SBML_DOTfSBML_DOT__peg_._1501.
- L-ribulose-5-phosphate <-> L-Xylulose 5-phosphate in the cytosol. L-ribulose-5-phosphate 3-epimerase (EC 5.-.-.-, 5.1.3.1, 5.1.3.22), encoded by 1624__SBML_DOTfSBML_DOT__peg_._1043 or 1624__SBML_DOTfSBML_DOT__peg_._1688.
- NADP + L-Lyxitol <-> NADPH + H+ + L-Arabinose in the cytosol. L-Arabitol:NADP+ 1-oxidoreductase (EC 1.1.1.21), encoded by 1624__SBML_DOTfSBML_DOT__peg_._164 or 1624__SBML_DOTfSBML_DOT__peg_._2222.
- L-Arabinose <-> L-Ribulose in the cytosol. L-Arabinose aldose-ketose-isomerase (EC 5.3.1.4), encoded by 1624__SBML_DOTfSBML_DOT__peg_._941.